nonGapfilledEcoliModel (Tjmoutinho/CANYUNs): Transport, Outer Membrane
Organism: an organism or community that the file does not name
50 reactions and 35 genes.
The model file names no subsystems; reactions are grouped by the subsystem or pathway that their identifiers have in BiGG, VMH, KEGG or MetaCyc, so a group may be only a fragment of its pathway.

reaction | equation | compartment | EC | gene rule | PMID
14GLUCANtexi: 1,4-alpha-D-glucan transport via diffusion (extracellular to periplasm) irreversible | 1,4-alpha-D-glucan [extracellular space] → 1,4-alpha-D-glucan [periplasm] | several | 2.4.1.161 | fig_511145_12_peg_4151_b4036_VBIEscCol129921_4151_ | -
2DHGLCNtex: Ketogluconate transport via diffusion  extracellular to periplasm | 2-Dehydro-D-gluconate [extracellular space] ⇌ 2-Dehydro-D-gluconate [periplasm] | several | - | - | -
3_4DHBZt2: 3,4DHBZt2 | 3,4-Dihydroxybenzoate [extracellular space] ⇌ 3,4-Dihydroxybenzoate [periplasm] | several | - | - | -
3MBtex: 3-methylbutanoic acid transport via diffusion (extracellular to periplasm) | 3-Methylbutanoic acid [extracellular space] ⇌ 3-Methylbutanoic acid [periplasm] | several | - | fig_511145_12_peg_2703_b2605_VBIEscCol129921_2703_ or fig_511145_12_peg_3665_b3552_VBIEscCol129921_3665_ | -
4HBALDtex: 4-hydroxybenzaldehyde transport via diffusion (extracellular to periplasm) | 4-Hydroxybenzaldehyde [extracellular space] ⇌ 4-Hydroxybenzaldehyde [periplasm] | several | - | fig_511145_12_peg_2703_b2605_VBIEscCol129921_2703_ or fig_511145_12_peg_3665_b3552_VBIEscCol129921_3665_ | -
4HBZtex: 4-Hydroxybenzoate transport (extracellular) | 4-Hydroxybenzoate [extracellular space] ⇌ 4-Hydroxybenzoate [periplasm] | several | - | fig_511145_12_peg_2703_b2605_VBIEscCol129921_2703_ or fig_511145_12_peg_3665_b3552_VBIEscCol129921_3665_ | -
ACNAMtex: N-acetylneuraminate transport via diffusion (extracellular to periplasm) | N-Acetylneuraminate [extracellular space] ⇌ N-Acetylneuraminate [periplasm] | several | - | fig_511145_12_peg_2304_b2215_VBIEscCol129921_2304_ or fig_511145_12_peg_4451_b4311_VBIEscCol129921_4451_ or fig_511145_12_peg_576_VBIEscCol129921_0576_ or fig_511145_12_peg_961_b0929_VBIEscCol129921_0961_ | -
ADNtex: Adenosine transport via diffusion (extracellular to periplasm) | Adenosine [extracellular space] ⇌ Adenosine [periplasm] | several | - | fig_511145_12_peg_427_b0411_VBIEscCol129921_0427_ | -
ASO4tex: Arsenate transporter (extracellular to periplasm) | Arsenate [extracellular space] ⇌ Arsenate [periplasm] | several | - | fig_511145_12_peg_2703_b2605_VBIEscCol129921_2703_ or fig_511145_12_peg_3665_b3552_VBIEscCol129921_3665_ | -
BTOHtex: Butanol transport via diffusion (extracellular to periplasm) | Butanol [extracellular space] ⇌ Butanol [periplasm] | several | - | fig_511145_12_peg_2703_b2605_VBIEscCol129921_2703_ or fig_511145_12_peg_3665_b3552_VBIEscCol129921_3665_ | -
CMtpp: Chloramphenicol transport via TolC system | Chloramphenicol [periplasm] + H+ [periplasm] → Chloramphenicol [extracellular space] + H+ [cytosol] | several | - | (fig_511145_12_peg_2564_b2470_VBIEscCol129921_2564_ and fig_511145_12_peg_3127_b3035_VBIEscCol129921_3127_) or (fig_511145_12_peg_2564_b2470_VBIEscCol129921_2564_ and fig_511145_12_peg_481_b0463_VBIEscCol129921_0481_) or (fig_511145_12_peg_3127_b3035_VBIEscCol129921_3127_ and fig_511145_12_peg_481_b0463_VBIEscCol129921_0481_) or (fig_511145_12_peg_2564_b2470_VBIEscCol129921_2564_ and fig_511145_12_peg_3127_b3035_VBIEscCol129921_3127_ and fig_511145_12_peg_481_b0463_VBIEscCol129921_0481_) or (fig_511145_12_peg_3127_b3035_VBIEscCol129921_3127_ and fig_511145_12_peg_3622_b3514_VBIEscCol129921_3622_ and fig_511145_12_peg_481_b0463_VBIEscCol129921_0481_) or (fig_511145_12_peg_3127_b3035_VBIEscCol129921_3127_ and fig_511145_12_peg_480_b0462_VBIEscCol129921_0480_ and fig_511145_12_peg_481_b0463_VBIEscCol129921_0481_) | -
CRO4tex: Cromate transport via diffusion (extracellular to periplasm) | Chromate [extracellular space] ⇌ Chromate [periplasm] | several | - | fig_511145_12_peg_2703_b2605_VBIEscCol129921_2703_ or fig_511145_12_peg_3665_b3552_VBIEscCol129921_3665_ | -
DADNtex: Deoxyadenosine transport via diffusion (extracellular to periplasm) | Deoxyadenosine [extracellular space] ⇌ Deoxyadenosine [periplasm] | several | - | fig_511145_12_peg_427_b0411_VBIEscCol129921_0427_ | -
DCYTtex: Deoxycytidine transport via diffusion (extracellular to periplasm) | Deoxycytidine [extracellular space] ⇌ Deoxycytidine [periplasm] | several | - | fig_511145_12_peg_427_b0411_VBIEscCol129921_0427_ | -
DDCAtexi: Fatty acid (dodecanoate) transport via facilitated irreversible diffusion (extracellular to periplasm) | Dodecanoate (n-C12:0) [extracellular space] → Dodecanoate (n-C12:0) [periplasm] | several | - | fig_511145_12_peg_2440_b2344_VBIEscCol129921_2440_ | -
DOXRBCNtpp: Doxorubicin transport via TolC system | Doxorubicin [periplasm] + H+ [periplasm] → Doxorubicin [extracellular space] + H+ [cytosol] | several | - | (fig_511145_12_peg_2564_b2470_VBIEscCol129921_2564_ and fig_511145_12_peg_3127_b3035_VBIEscCol129921_3127_) or (fig_511145_12_peg_2564_b2470_VBIEscCol129921_2564_ and fig_511145_12_peg_481_b0463_VBIEscCol129921_0481_) or (fig_511145_12_peg_3127_b3035_VBIEscCol129921_3127_ and fig_511145_12_peg_481_b0463_VBIEscCol129921_0481_) or (fig_511145_12_peg_2564_b2470_VBIEscCol129921_2564_ and fig_511145_12_peg_3127_b3035_VBIEscCol129921_3127_ and fig_511145_12_peg_481_b0463_VBIEscCol129921_0481_) or (fig_511145_12_peg_3127_b3035_VBIEscCol129921_3127_ and fig_511145_12_peg_3622_b3514_VBIEscCol129921_3622_ and fig_511145_12_peg_481_b0463_VBIEscCol129921_0481_) or (fig_511145_12_peg_3127_b3035_VBIEscCol129921_3127_ and fig_511145_12_peg_480_b0462_VBIEscCol129921_0480_ and fig_511145_12_peg_481_b0463_VBIEscCol129921_0481_) | -
DURItex: Deoxyuridine transport via diffusion (extracellular to periplasm) | Deoxyuridine [extracellular space] ⇌ Deoxyuridine [periplasm] | several | - | fig_511145_12_peg_427_b0411_VBIEscCol129921_0427_ | -
FE3DCITtonex: Ferric-dicitrate transport via ton system (extracellular) | Fe(III)dicitrate [extracellular space] + H+ [periplasm] → Fe(III)dicitrate [periplasm] + H+ [cytosol] | several | - | fig_511145_12_peg_769_b0737_VBIEscCol129921_0769_ or (fig_511145_12_peg_1302_b1252_VBIEscCol129921_1302_ and fig_511145_12_peg_3101_b3006_VBIEscCol129921_3101_ and fig_511145_12_peg_4424_b4291_VBIEscCol129921_4424_) or (fig_511145_12_peg_1302_b1252_VBIEscCol129921_1302_ and fig_511145_12_peg_3100_b3005_VBIEscCol129921_3100_ and fig_511145_12_peg_3101_b3006_VBIEscCol129921_3101_ and fig_511145_12_peg_4424_b4291_VBIEscCol129921_4424_) | -
FE3DHBZStonex: Ferric 2,3-dihydroxybenzoylserine transport via ton system (extracellular) | Ferric 2,3-dihydroxybenzoylserine [extracellular space] + H+ [periplasm] → Ferric 2,3-dihydroxybenzoylserine [periplasm] + H+ [cytosol] | several | - | fig_511145_12_peg_769_b0737_VBIEscCol129921_0769_ or (fig_511145_12_peg_2074_VBIEscCol129921_2074_ and fig_511145_12_peg_769_b0737_VBIEscCol129921_0769_) or (fig_511145_12_peg_1302_b1252_VBIEscCol129921_1302_ and fig_511145_12_peg_2239_b2155_VBIEscCol129921_2239_ and fig_511145_12_peg_3101_b3006_VBIEscCol129921_3101_) or (fig_511145_12_peg_1302_b1252_VBIEscCol129921_1302_ and fig_511145_12_peg_3100_b3005_VBIEscCol129921_3100_ and fig_511145_12_peg_3101_b3006_VBIEscCol129921_3101_) or (fig_511145_12_peg_1302_b1252_VBIEscCol129921_1302_ and fig_511145_12_peg_3101_b3006_VBIEscCol129921_3101_ and fig_511145_12_peg_832_b0805_VBIEscCol129921_0832_) or (fig_511145_12_peg_1302_b1252_VBIEscCol129921_1302_ and fig_511145_12_peg_2239_b2155_VBIEscCol129921_2239_ and fig_511145_12_peg_3100_b3005_VBIEscCol129921_3100_ and fig_511145_12_peg_3101_b3006_VBIEscCol129921_3101_) or (fig_511145_12_peg_1302_b1252_VBIEscCol129921_1302_ and fig_511145_12_peg_3100_b3005_VBIEscCol129921_3100_ and fig_511145_12_peg_3101_b3006_VBIEscCol129921_3101_ and fig_511145_12_peg_832_b0805_VBIEscCol129921_0832_) | -
FEENTERtonex: Fe-enterobactin transport via ton system (extracellular) | Fe-enterobactin [extracellular space] + H+ [periplasm] → Fe-enterobactin [periplasm] + H+ [cytosol] | several | - | fig_511145_12_peg_769_b0737_VBIEscCol129921_0769_ or (fig_511145_12_peg_1302_b1252_VBIEscCol129921_1302_ and fig_511145_12_peg_3101_b3006_VBIEscCol129921_3101_ and fig_511145_12_peg_609_b0584_VBIEscCol129921_0609_) or (fig_511145_12_peg_1302_b1252_VBIEscCol129921_1302_ and fig_511145_12_peg_3100_b3005_VBIEscCol129921_3100_ and fig_511145_12_peg_3101_b3006_VBIEscCol129921_3101_ and fig_511145_12_peg_609_b0584_VBIEscCol129921_0609_) | -
FEOXAMtonex: Ferroxamine transport via ton system (extracellular) | Ferroxamine [extracellular space] + H+ [periplasm] → Ferroxamine [periplasm] + H+ [cytosol] | several | - | fig_511145_12_peg_769_b0737_VBIEscCol129921_0769_ or (fig_511145_12_peg_1302_b1252_VBIEscCol129921_1302_ and fig_511145_12_peg_156_b0150_VBIEscCol129921_0156_ and fig_511145_12_peg_3101_b3006_VBIEscCol129921_3101_) or (fig_511145_12_peg_1302_b1252_VBIEscCol129921_1302_ and fig_511145_12_peg_3100_b3005_VBIEscCol129921_3100_ and fig_511145_12_peg_3101_b3006_VBIEscCol129921_3101_) or (fig_511145_12_peg_1302_b1252_VBIEscCol129921_1302_ and fig_511145_12_peg_1517_b1451_VBIEscCol129921_1517_ and fig_511145_12_peg_3100_b3005_VBIEscCol129921_3100_ and fig_511145_12_peg_3101_b3006_VBIEscCol129921_3101_) or (fig_511145_12_peg_1302_b1252_VBIEscCol129921_1302_ and fig_511145_12_peg_156_b0150_VBIEscCol129921_0156_ and fig_511145_12_peg_3100_b3005_VBIEscCol129921_3100_ and fig_511145_12_peg_3101_b3006_VBIEscCol129921_3101_) | -
FUSAtpp: Fusidic acid transport via TolC system | Fusidic acid [periplasm] + H+ [periplasm] → Fusidic acid [extracellular space] + H+ [cytosol] | several | - | (fig_511145_12_peg_2564_b2470_VBIEscCol129921_2564_ and fig_511145_12_peg_3127_b3035_VBIEscCol129921_3127_) or (fig_511145_12_peg_2564_b2470_VBIEscCol129921_2564_ and fig_511145_12_peg_481_b0463_VBIEscCol129921_0481_) or (fig_511145_12_peg_3127_b3035_VBIEscCol129921_3127_ and fig_511145_12_peg_481_b0463_VBIEscCol129921_0481_) or (fig_511145_12_peg_2564_b2470_VBIEscCol129921_2564_ and fig_511145_12_peg_3127_b3035_VBIEscCol129921_3127_ and fig_511145_12_peg_481_b0463_VBIEscCol129921_0481_) or (fig_511145_12_peg_3127_b3035_VBIEscCol129921_3127_ and fig_511145_12_peg_3622_b3514_VBIEscCol129921_3622_ and fig_511145_12_peg_481_b0463_VBIEscCol129921_0481_) or (fig_511145_12_peg_3127_b3035_VBIEscCol129921_3127_ and fig_511145_12_peg_480_b0462_VBIEscCol129921_0480_ and fig_511145_12_peg_481_b0463_VBIEscCol129921_0481_) | -
GUAtex: Guanine transport via diffusion (extracellular to periplasm) | Guanine [extracellular space] ⇌ Guanine [periplasm] | several | - | fig_511145_12_peg_2703_b2605_VBIEscCol129921_2703_ or fig_511145_12_peg_3665_b3552_VBIEscCol129921_3665_ or fig_511145_12_peg_427_b0411_VBIEscCol129921_0427_ | -
HDCAtexi: Hexadecanoate transport via facilitated irreversible diffusion (extracellular to periplasm) | Hexadecanoate (n-C16:0) [extracellular space] → Hexadecanoate (n-C16:0) [periplasm] | several | - | fig_511145_12_peg_2440_b2344_VBIEscCol129921_2440_ | -
HDCEAtexi: Hexadecenoate transport via facilitated irreversible diffusion (extracellular to periplasm) | Hexadecenoate (n-C16:1) [extracellular space] → Hexadecenoate (n-C16:1) [periplasm] | several | - | fig_511145_12_peg_2440_b2344_VBIEscCol129921_2440_ | -
HPAtex: 4-hydroxyphenylacetate transport via diffusion (extracellular to periplasm) | 4-Hydroxyphenylacetate [extracellular space] ⇌ 4-Hydroxyphenylacetate [periplasm] | several | - | fig_511145_12_peg_1206_b1166_VBIEscCol129921_1206_ or fig_511145_12_peg_1439_b1377_VBIEscCol129921_1439_ or fig_511145_12_peg_1695_b1624_VBIEscCol129921_1695_ or fig_511145_12_peg_2043_VBIEscCol129921_2043_ or fig_511145_12_peg_2045_b4496_VBIEscCol129921_2045_ or fig_511145_12_peg_2304_b2215_VBIEscCol129921_2304_ or fig_511145_12_peg_243_b0241_VBIEscCol129921_0243_ or fig_511145_12_peg_407_b0394_VBIEscCol129921_0407_ or fig_511145_12_peg_576_VBIEscCol129921_0576_ or fig_511145_12_peg_961_b0929_VBIEscCol129921_0961_ | -
INStex: Inosine transport via diffusion (extracellular to periplasm) | Inosine [extracellular space] ⇌ Inosine [periplasm] | several | - | fig_511145_12_peg_427_b0411_VBIEscCol129921_0427_ | -
MALTHXtexi: Maltohexaose transport via diffusion (extracellular to periplasm) irreversible | Maltohexaose [extracellular space] → Maltohexaose [periplasm] | several | - | fig_511145_12_peg_4151_b4036_VBIEscCol129921_4151_ | -
MALTPTtexi: MaltopentaoseMaltotriose transport via diffusion (extracellular to periplasm) irreversible | Maltopentaose [extracellular space] → Maltopentaose [periplasm] | several | - | fig_511145_12_peg_4151_b4036_VBIEscCol129921_4151_ | -
MALTtexi: MaltoseMaltotriose transport via diffusion (extracellular to periplasm) irreversible | Maltose [extracellular space] → Maltose [periplasm] | several | - | fig_511145_12_peg_4151_b4036_VBIEscCol129921_4151_ | -
MALTTRtexi: Maltotriose transport via diffusion (extracellular to periplasm) irreversible | Maltotriose [extracellular space] → Maltotriose [periplasm] | several | - | fig_511145_12_peg_4151_b4036_VBIEscCol129921_4151_ | -
MALTTTRtexi: MaltotetraoseMaltotriose transport via diffusion (extracellular to periplasm) irreversible | Maltotetraose [extracellular space] → Maltotetraose [periplasm] | several | - | fig_511145_12_peg_4151_b4036_VBIEscCol129921_4151_ | -
MINCYCtpp: Minocycline transport via TolC system | H+ [periplasm] + Minocycline [periplasm] → H+ [cytosol] + Minocycline [extracellular space] | several | - | (fig_511145_12_peg_2564_b2470_VBIEscCol129921_2564_ and fig_511145_12_peg_3127_b3035_VBIEscCol129921_3127_) or (fig_511145_12_peg_2564_b2470_VBIEscCol129921_2564_ and fig_511145_12_peg_481_b0463_VBIEscCol129921_0481_) or (fig_511145_12_peg_3127_b3035_VBIEscCol129921_3127_ and fig_511145_12_peg_481_b0463_VBIEscCol129921_0481_) or (fig_511145_12_peg_2564_b2470_VBIEscCol129921_2564_ and fig_511145_12_peg_3127_b3035_VBIEscCol129921_3127_ and fig_511145_12_peg_481_b0463_VBIEscCol129921_0481_) or (fig_511145_12_peg_3127_b3035_VBIEscCol129921_3127_ and fig_511145_12_peg_3622_b3514_VBIEscCol129921_3622_ and fig_511145_12_peg_481_b0463_VBIEscCol129921_0481_) or (fig_511145_12_peg_3127_b3035_VBIEscCol129921_3127_ and fig_511145_12_peg_480_b0462_VBIEscCol129921_0480_ and fig_511145_12_peg_481_b0463_VBIEscCol129921_0481_) | -
MINOHPtexi: Myo-inositol phosphate transport via diffusion (extracellular to periplasm) | Myo-Inositol hexakisphosphate [extracellular space] → Myo-Inositol hexakisphosphate [periplasm] | several | - | - | -
N2tex: Nitrogen exchange, diffusion (extra-organism to periplasm) | Nitrogen [extracellular space] ⇌ Nitrogen [periplasm] | several | - | fig_511145_12_peg_2703_b2605_VBIEscCol129921_2703_ or fig_511145_12_peg_3665_b3552_VBIEscCol129921_3665_ | -
OCDCAtexi: Octadecanoate transport via facilitated irreversible diffusion (extracellular to periplasm) | Octadecanoate (n-C18:0) [extracellular space] → Octadecanoate (n-C18:0) [periplasm] | several | - | fig_511145_12_peg_2440_b2344_VBIEscCol129921_2440_ | -
OCDCEAtexi: Octadecenoate (n-C18:1) transport via facilitated irreversible diffusion (extracellular to periplasm) | Octadecenoate (n-C18:1) [extracellular space] → Octadecenoate (n-C18:1) [periplasm] | several | - | fig_511145_12_peg_2440_b2344_VBIEscCol129921_2440_ | -
OXFOtex: Oxalate:Formate antiporter (extracellular to periplasm) | Oxalate [extracellular space] ⇌ Oxalate [periplasm] | several | - | fig_511145_12_peg_2703_b2605_VBIEscCol129921_2703_ or fig_511145_12_peg_3665_b3552_VBIEscCol129921_3665_ | -
PHEMEtiex: Protoheme transport irreversible out via diffusion (periplasm to extracellular) | Protoheme [periplasm] → Protoheme [extracellular space] | several | - | - | -
SALCHS4FEtonex: Salmochelin S4 Fe III transport via ton system extracellular | H+ [periplasm] + Salmochelin-S4-Fe-III [extracellular space] → H+ [cytosol] + Salmochelin-S4-Fe-III [periplasm] | several | - | (fig_511145_12_peg_1302_b1252_VBIEscCol129921_1302_ and fig_511145_12_peg_2239_b2155_VBIEscCol129921_2239_ and fig_511145_12_peg_3101_b3006_VBIEscCol129921_3101_) or (fig_511145_12_peg_1302_b1252_VBIEscCol129921_1302_ and fig_511145_12_peg_3100_b3005_VBIEscCol129921_3100_ and fig_511145_12_peg_3101_b3006_VBIEscCol129921_3101_) or (fig_511145_12_peg_1302_b1252_VBIEscCol129921_1302_ and fig_511145_12_peg_3101_b3006_VBIEscCol129921_3101_ and fig_511145_12_peg_609_b0584_VBIEscCol129921_0609_) or (fig_511145_12_peg_1302_b1252_VBIEscCol129921_1302_ and fig_511145_12_peg_2239_b2155_VBIEscCol129921_2239_ and fig_511145_12_peg_3100_b3005_VBIEscCol129921_3100_ and fig_511145_12_peg_3101_b3006_VBIEscCol129921_3101_) or (fig_511145_12_peg_1302_b1252_VBIEscCol129921_1302_ and fig_511145_12_peg_3100_b3005_VBIEscCol129921_3100_ and fig_511145_12_peg_3101_b3006_VBIEscCol129921_3101_ and fig_511145_12_peg_609_b0584_VBIEscCol129921_0609_) or (fig_511145_12_peg_2396_b2301_VBIEscCol129921_2396_ and fig_511145_12_peg_3872_b3747_VBIEscCol129921_3872_ and fig_511145_12_peg_3873_b3748_VBIEscCol129921_3873_ and fig_511145_12_peg_609_b0584_VBIEscCol129921_0609_) | -
TOLtex: Toluene  outer membrane porin transport | Toluene [extracellular space] ⇌ Toluene [periplasm] | several | - | fig_511145_12_peg_2703_b2605_VBIEscCol129921_2703_ or fig_511145_12_peg_3665_b3552_VBIEscCol129921_3665_ | -
TTDCAtexi: Tetradecanoate transport via facilitated irreversible diffusion (extracellular to periplasm) | Tetradecanoate (n-C14:0) [extracellular space] → Tetradecanoate (n-C14:0) [periplasm] | several | - | fig_511145_12_peg_2440_b2344_VBIEscCol129921_2440_ | -
TTDCEAtexi: Tetradecenoate transport via facilitated irreversible diffusion (extracellular to periplasm) | Tetradecenoate (n-C14:1) [extracellular space] → Tetradecenoate (n-C14:1) [periplasm] | several | - | fig_511145_12_peg_2440_b2344_VBIEscCol129921_2440_ | -
TTRCYCtpp: Tetracycline transport via TolC system | H+ [periplasm] + Tetracycline [periplasm] → H+ [cytosol] + Tetracycline [extracellular space] | several | - | (fig_511145_12_peg_2564_b2470_VBIEscCol129921_2564_ and fig_511145_12_peg_3127_b3035_VBIEscCol129921_3127_) or (fig_511145_12_peg_2564_b2470_VBIEscCol129921_2564_ and fig_511145_12_peg_481_b0463_VBIEscCol129921_0481_) or (fig_511145_12_peg_3127_b3035_VBIEscCol129921_3127_ and fig_511145_12_peg_481_b0463_VBIEscCol129921_0481_) or (fig_511145_12_peg_2564_b2470_VBIEscCol129921_2564_ and fig_511145_12_peg_3127_b3035_VBIEscCol129921_3127_ and fig_511145_12_peg_481_b0463_VBIEscCol129921_0481_) or (fig_511145_12_peg_3127_b3035_VBIEscCol129921_3127_ and fig_511145_12_peg_3622_b3514_VBIEscCol129921_3622_ and fig_511145_12_peg_481_b0463_VBIEscCol129921_0481_) or (fig_511145_12_peg_3127_b3035_VBIEscCol129921_3127_ and fig_511145_12_peg_480_b0462_VBIEscCol129921_0480_ and fig_511145_12_peg_481_b0463_VBIEscCol129921_0481_) | -
URItex: Uridine transport via diffusion (extracellular to periplasm) | Uridine [extracellular space] ⇌ Uridine [periplasm] | several | - | fig_511145_12_peg_427_b0411_VBIEscCol129921_0427_ | -
VANLTtex: Vanillate transport via diffusion  extracellular to periplasm | Vanillate [extracellular space] ⇌ Vanillate [periplasm] | several | - | - | -
NOVBCNtex: Novobiocin transport via diffusion (extracellular to periplasm) | Novobiocin [extracellular space] ⇌ Novobiocin [periplasm] | several | - | none (spontaneous) | -
NOVBCNtpp: Novobiocin transport via TolC system | H+ [periplasm] + Novobiocin [periplasm] → H+ [cytosol] + Novobiocin [extracellular space] | several | - | (fig_511145_12_peg_2564_b2470_VBIEscCol129921_2564_ and fig_511145_12_peg_3127_b3035_VBIEscCol129921_3127_) or (fig_511145_12_peg_2564_b2470_VBIEscCol129921_2564_ and fig_511145_12_peg_481_b0463_VBIEscCol129921_0481_) or (fig_511145_12_peg_3127_b3035_VBIEscCol129921_3127_ and fig_511145_12_peg_481_b0463_VBIEscCol129921_0481_) or (fig_511145_12_peg_2564_b2470_VBIEscCol129921_2564_ and fig_511145_12_peg_3127_b3035_VBIEscCol129921_3127_ and fig_511145_12_peg_481_b0463_VBIEscCol129921_0481_) or (fig_511145_12_peg_3127_b3035_VBIEscCol129921_3127_ and fig_511145_12_peg_3622_b3514_VBIEscCol129921_3622_ and fig_511145_12_peg_481_b0463_VBIEscCol129921_0481_) or (fig_511145_12_peg_3127_b3035_VBIEscCol129921_3127_ and fig_511145_12_peg_480_b0462_VBIEscCol129921_0480_ and fig_511145_12_peg_481_b0463_VBIEscCol129921_0481_) | -
RFAMPtex: Rifampin transport via diffusion (extracellular to periplasm) | Rifampin [extracellular space] ⇌ Rifampin [periplasm] | several | - | none (spontaneous) | -
RFAMPtpp: Rifampin transport via TolC system | H+ [periplasm] + Rifampin [periplasm] → H+ [cytosol] + Rifampin [extracellular space] | several | - | (fig_511145_12_peg_2564_b2470_VBIEscCol129921_2564_ and fig_511145_12_peg_3127_b3035_VBIEscCol129921_3127_) or (fig_511145_12_peg_2564_b2470_VBIEscCol129921_2564_ and fig_511145_12_peg_481_b0463_VBIEscCol129921_0481_) or (fig_511145_12_peg_3127_b3035_VBIEscCol129921_3127_ and fig_511145_12_peg_481_b0463_VBIEscCol129921_0481_) or (fig_511145_12_peg_2564_b2470_VBIEscCol129921_2564_ and fig_511145_12_peg_3127_b3035_VBIEscCol129921_3127_ and fig_511145_12_peg_481_b0463_VBIEscCol129921_0481_) or (fig_511145_12_peg_3127_b3035_VBIEscCol129921_3127_ and fig_511145_12_peg_3622_b3514_VBIEscCol129921_3622_ and fig_511145_12_peg_481_b0463_VBIEscCol129921_0481_) or (fig_511145_12_peg_3127_b3035_VBIEscCol129921_3127_ and fig_511145_12_peg_480_b0462_VBIEscCol129921_0480_ and fig_511145_12_peg_481_b0463_VBIEscCol129921_0481_) | -

Genes: fig_511145_12_peg_4151_b4036_VBIEscCol129921_4151_, fig_511145_12_peg_2703_b2605_VBIEscCol129921_2703_, fig_511145_12_peg_3665_b3552_VBIEscCol129921_3665_, fig_511145_12_peg_2304_b2215_VBIEscCol129921_2304_, fig_511145_12_peg_4451_b4311_VBIEscCol129921_4451_, fig_511145_12_peg_576_VBIEscCol129921_0576_, fig_511145_12_peg_961_b0929_VBIEscCol129921_0961_, fig_511145_12_peg_427_b0411_VBIEscCol129921_0427_, fig_511145_12_peg_2564_b2470_VBIEscCol129921_2564_, fig_511145_12_peg_3127_b3035_VBIEscCol129921_3127_, fig_511145_12_peg_481_b0463_VBIEscCol129921_0481_, fig_511145_12_peg_3622_b3514_VBIEscCol129921_3622_, fig_511145_12_peg_480_b0462_VBIEscCol129921_0480_, fig_511145_12_peg_2440_b2344_VBIEscCol129921_2440_, fig_511145_12_peg_769_b0737_VBIEscCol129921_0769_, fig_511145_12_peg_1302_b1252_VBIEscCol129921_1302_, fig_511145_12_peg_3101_b3006_VBIEscCol129921_3101_, fig_511145_12_peg_4424_b4291_VBIEscCol129921_4424_, fig_511145_12_peg_3100_b3005_VBIEscCol129921_3100_, fig_511145_12_peg_2074_VBIEscCol129921_2074_, fig_511145_12_peg_2239_b2155_VBIEscCol129921_2239_, fig_511145_12_peg_832_b0805_VBIEscCol129921_0832_, fig_511145_12_peg_609_b0584_VBIEscCol129921_0609_, fig_511145_12_peg_156_b0150_VBIEscCol129921_0156_, fig_511145_12_peg_1517_b1451_VBIEscCol129921_1517_, fig_511145_12_peg_1206_b1166_VBIEscCol129921_1206_, fig_511145_12_peg_1439_b1377_VBIEscCol129921_1439_, fig_511145_12_peg_1695_b1624_VBIEscCol129921_1695_, fig_511145_12_peg_2043_VBIEscCol129921_2043_, fig_511145_12_peg_2045_b4496_VBIEscCol129921_2045_, fig_511145_12_peg_243_b0241_VBIEscCol129921_0243_, fig_511145_12_peg_407_b0394_VBIEscCol129921_0407_, fig_511145_12_peg_2396_b2301_VBIEscCol129921_2396_, fig_511145_12_peg_3872_b3747_VBIEscCol129921_3872_, fig_511145_12_peg_3873_b3748_VBIEscCol129921_3873_